v4.1.2 (Halion1/dFBA-Y.lipo): Glycerolipid metabolism
Organism: Yarrowia lipolytica
31 reactions and 29 genes.

1. aldehyde dehydrogenase (2-methylbutanol, NADP), EC 1.1.1.-, 1.1.1.2
   2-methylbutanal + H+ + NADPH => 2-methylbutanol + NADP(+)  (cytoplasm)
   Genes: YALI0A15906g or YALI0B07117g or YALI0B21780g or YALI0C09119g or YALI0C13508g or YALI0D04092g or YALI0E18348g or YALI0F06974g or YALI0F18590g
   Evidence: PMID 12210903, 12423374
   Note: Reaction included due to bidirectional BLAST with S. cerevisiae gene, added by getModelFromHomology

2. aldehyde dehydrogenase (acetaldehyde, NADP), EC 1.2.1.4
   acetaldehyde + H2O + NADP(+) => acetate + 2 H+ + NADPH  (cytoplasm)
   Genes: YALI0C03025g or YALI0D07942g or YALI0E00264g or YALI0F04444g
   Evidence: PMID 15256563
   Note: Reaction included due to orthology with S. cerevisiae gene, added by getModelFromHomology

3. aldehyde dehydrogenase (indole-3-acetaldehyde, NADP), EC 1.2.1.4
   H2O + indol-3-ylacetaldehyde + NADP(+) => 2 H+ + indole-3-acetate + NADPH  (cytoplasm)
   Genes: YALI0C03025g or YALI0D07942g or YALI0E00264g or YALI0F04444g
   Note: Reaction included due to orthology with S. cerevisiae gene, added by getModelFromHomology

4. glycerol dehydrogenase (NADP-dependent), EC 1.1.1.156
   glycerol + NADP(+) => H+ + NADPH + glycerone  (cytoplasm)
   Genes: YALI0A15906g or YALI0B07117g or YALI0B21780g or YALI0C09119g or YALI0C13508g or YALI0D04092g or YALI0E18348g or YALI0F06974g or YALI0F18590g
   Evidence: PMID 11113971
   Note: Reaction included due to bidirectional BLAST with S. cerevisiae gene, added by getModelFromHomology

5. dihydroxyacetone kinase, EC 2.7.1.28, 2.7.1.29
   ATP + glycerone => ADP + dihydroxyacetone phosphate + H+  (cytoplasm)
   Genes: YALI0E20691g or YALI0F09273g
   Note: Reaction included due to bidirectional BLAST with S. cerevisiae gene, added by getModelFromHomology

6. aldehyde dehydrogenase (acetylaldehyde, NAD), EC 1.2.1.5
   acetaldehyde + H2O + NAD => acetate + 2 H+ + NADH  (mitochondrion)
   Genes: YALI0C03025g or YALI0D07942g or YALI0E00264g or YALI0F04444g
   Evidence: PMID 15256563
   Note: Reaction included due to orthology with S. cerevisiae gene, added by getModelFromHomology

7. aldehyde dehydrogenase (acetylaldehyde, NADP), EC 1.2.1.5
   acetaldehyde + H2O + NADP(+) => acetate + 2 H+ + NADPH  (mitochondrion)
   Genes: YALI0C03025g or YALI0D07942g or YALI0E00264g or YALI0F04444g
   Evidence: PMID 15256563
   Note: Reaction included due to orthology with S. cerevisiae gene, added by getModelFromHomology

8. aldehyde dehydrogenase (indole-3-acetaldehyde, NAD), EC 1.2.1.5
   H2O + indol-3-ylacetaldehyde + NAD => 2 H+ + indole-3-acetate + NADH  (mitochondrion)
   Genes: YALI0C03025g or YALI0D07942g or YALI0E00264g or YALI0F04444g
   Note: Reaction included due to orthology with S. cerevisiae gene, added by getModelFromHomology

9. aldehyde dehydrogenase (indole-3-acetaldehyde, NADP), EC 1.2.1.5
   H2O + indol-3-ylacetaldehyde + NADP(+) => 2 H+ + indole-3-acetate + NADPH  (mitochondrion)
   Genes: YALI0C03025g or YALI0D07942g or YALI0E00264g or YALI0F04444g
   Evidence: PMID 9675847
   Note: Reaction included due to orthology with S. cerevisiae gene, added by getModelFromHomology

10. Aminobutyraldehyde dehydrogenase, EC 1.2.1.5
   4-aminobutanal + H2O + NAD => gamma-aminobutyrate + 2 H+ + NADH  (mitochondrion)
   Genes: YALI0C03025g or YALI0D07942g or YALI0E00264g or YALI0F04444g

11. diacylglycerol pyrophosphate phosphatase, EC 3.1.3.4
   H2O + phosphatidate => phosphate + diglyceride  (endoplasmic reticulum membrane)
   Genes: YALI0D27016g
   Note: Reaction included due to bidirectional BLAST with S. cerevisiae gene, collapsed lipid metabolism

12. diacylglycerol acyltransferase, EC 2.3.1.20
   acyl-CoA + diglyceride => CoA + triglyceride  (endoplasmic reticulum membrane)
   Genes: YALI0E32769g
   Note: Reaction included due to bidirectional BLAST with S. cerevisiae gene, collapsed lipid metabolism

13. PE diacylglycerol acyltransferase, EC 2.3.1.158
   phosphatidylethanolamine + diglyceride <=> triglyceride + 1-acylglycerophosphoethanolamine  (endoplasmic reticulum membrane)
   Genes: YALI0E16797g
   Evidence: PMID 22345606
   Note: Reaction included due to bidirectional BLAST with S. cerevisiae gene, collapsed lipid metabolism

14. PC diacylglycerol acyltransferase, EC 2.3.1.158
   phosphatidylcholine + diglyceride <=> triglyceride + 1-acylglycerophosphocholine  (endoplasmic reticulum membrane)
   Genes: YALI0E16797g
   Evidence: PMID 22345606
   Note: Reaction included due to bidirectional BLAST with S. cerevisiae gene, collapsed lipid metabolism

15. diacylglycerol pyrophosphate phosphatase, EC 3.1.3.4
   H2O + phosphatidate => phosphate + diglyceride  (Golgi membrane)
   Genes: YALI0B14531g
   Note: Reaction included due to bidirectional BLAST with S. cerevisiae gene, collapsed lipid metabolism

16. glycerol kinase, EC 2.7.1.30
   ATP + glycerol => ADP + glycerol 3-phosphate + H+  (cytoplasm)
   Genes: YALI0F00484g
   Note: Reaction included due to orthology and bidirectional BLAST with S. cerevisiae gene, added by getModelFromHomology

17. glycerol-3-phosphate/dihydroxyacetone phosphate acyltransferase, EC 2.3.1.15
   glycerol 3-phosphate + acyl-CoA => CoA + 1-acyl-sn-glycerol 3-phosphate  (lipid particle)
   Genes: YALI0C00209g
   Note: Reaction included due to bidirectional BLAST with S. cerevisiae gene, collapsed lipid metabolism

18. DGPP phosphatase, EC 3.1.3.4, 3.1.3.81
   H2O + 1,2-diacylglycerol 3-diphosphate => phosphate + H+ + phosphatidate  (vacuolar membrane)
   Genes: YALI0B14531g
   Evidence: PMID 22345606
   Note: Reaction included due to bidirectional BLAST with S. cerevisiae gene, collapsed lipid metabolism

19. diacylglycerol pyrophosphate phosphatase, EC 3.1.3.4
   H2O + phosphatidate => phosphate + diglyceride  (vacuolar membrane)
   Genes: YALI0B14531g
   Note: Reaction included due to bidirectional BLAST with S. cerevisiae gene, collapsed lipid metabolism

20. lysoPA phosphatase, vacuolar membrane, EC 3.1.3.4, 3.1.3.81
   H2O + 1-acyl-sn-glycerol 3-phosphate => phosphate + 1-monoglyceride  (vacuolar membrane)
   Genes: YALI0B14531g
   Evidence: PMID 22345606
   Note: Reaction included due to bidirectional BLAST with S. cerevisiae gene, collapsed lipid metabolism

21. DAG lipase, mitochondrion, EC 3.1.1.3
   H2O + diglyceride => H+ + 1-monoglyceride + fatty acid  (mitochondrion)
   Genes: YALI0E31515g
   Evidence: PMID 22345606
   Note: Reaction included due to bidirectional BLAST with S. cerevisiae gene, collapsed lipid metabolism

22. PC phospholipase A2, lipid particle, EC 3.1.1.3
   H2O + phosphatidylcholine => H+ + fatty acid + 1-acylglycerophosphocholine  (lipid particle)
   Genes: YALI0F10010g
   Evidence: PMID 22345606
   Note: Reaction included due to bidirectional BLAST with S. cerevisiae gene, collapsed lipid metabolism

23. extracellular tributyrin hydrolysis, EC 3.1.1.3
   H2O + tributyrin => butyrate + dibutyrin  (extracellular)
   Genes: YALI0A20350g
   Note: Reaction curated by previous model reconstruction (iNL895, iYL619_PCP, etc.)

24. extracellular dibutyrin hydrolysis, EC 3.1.1.34
   H2O + dibutyrin => butyrate + monobutyrate  (extracellular)
   Genes: YALI0A20350g
   Note: Reaction curated by previous model reconstruction (iNL895, iYL619_PCP, etc.)

25. extracellular monobutyrate hydrolysis
   H2O + monobutyrate => glycerol + butyrate  (extracellular)
   Genes: YALI0D19184g and YALI0B09361g
   Note: Reaction curated by previous model reconstruction (iNL895, iYL619_PCP, etc.)

26. diacylglycerol acyltransferase, EC 2.3.1.20
   acyl-CoA + diglyceride <=> CoA + triglyceride  (lipid particle)
   Genes: YALI0E32769g
   Note: Reaction included due to bidirectional BLAST with S. cerevisiae gene, collapsed lipid metabolism

27. triacylglycerol lipase, EC 3.1.1.3
   H2O + triglyceride => H+ + fatty acid + diglyceride  (lipid particle)
   Genes: YALI0D17534g or YALI0F10010g
   Note: Reaction included due to bidirectional BLAST with S. cerevisiae gene, collapsed lipid metabolism

28. DAG lipase, lipid particle, EC 3.1.1.3
   H2O + diglyceride => H+ + fatty acid + 1-monoglyceride  (lipid particle)
   Genes: YALI0D16379g
   Evidence: PMID 22345606
   Note: Reaction included due to bidirectional BLAST with S. cerevisiae gene, collapsed lipid metabolism

29. MAG lipase, EC 3.1.1.23
   H2O + 1-monoglyceride => H+ + glycerol + fatty acid  (lipid particle)
   Genes: YALI0C14520g
   Evidence: PMID 22345606
   Note: Reaction included due to bidirectional BLAST with S. cerevisiae gene, collapsed lipid metabolism

30. lysoPE acyltransferase, lipid particle, EC 3.1.1.3
   acyl-CoA + 1-acylglycerophosphoethanolamine => CoA + phosphatidylethanolamine  (lipid particle)
   Genes: YALI0D16379g
   Evidence: PMID 20016004
   Note: Reaction included due to bidirectional BLAST with S. cerevisiae gene, collapsed lipid metabolism

31. PE phospholipase A2, lipid particle, EC 3.1.1.3
   H2O + phosphatidylethanolamine => H+ + fatty acid + 1-acylglycerophosphoethanolamine  (lipid particle)
   Genes: YALI0F10010g
   Evidence: PMID 22345606
   Note: Reaction included due to bidirectional BLAST with S. cerevisiae gene, collapsed lipid metabolism